One subsystem of FNED7-bin-9 (celawson87/reverseEcology), a genome-scale metabolic model of an organism or community that the file does not name: 3 reactions and 7 genes.
The model file names no subsystems; reactions are grouped by the subsystem or pathway that their identifiers have in BiGG, VMH, KEGG or MetaCyc, so a group may be only a fragment of its pathway.

1. Acetyl-CoA:acetyl-CoA C-acetyltransferase, EC 2.3.1.9
   2 Acetyl-CoA ⇌ CoA + Acetoacetyl-CoA  (cytosol)
   Genes: FNED7-bin-9_CDS_2302 or FNED7-bin-9_CDS_1438

2. primary_alcohol:NAD+ oxidoreductase, EC 1.1.1.1, 1.1.1.71
   NAD + 1-Alcohol ⇌ NADH + H+ + RCHO  (cytosol)
   Genes: FNED7-bin-9_CDS_1652 or FNED7-bin-9_CDS_1542 or FNED7-bin-9_CDS_2421

3. (S)-3-Hydroxybutanoyl-CoA hydro-lyase, EC 4.2.1.-, 4.2.1.17, 4.2.1.55
   (S)-3-Hydroxybutyryl-CoA ⇌ H2O + Crotonyl-CoA  (cytosol)
   Genes: FNED7-bin-9_CDS_2276 or FNED7-bin-9_CDS_1456

Genes: FNED7-bin-9_CDS_2302, FNED7-bin-9_CDS_1438, FNED7-bin-9_CDS_1652, FNED7-bin-9_CDS_1542, FNED7-bin-9_CDS_2421, FNED7-bin-9_CDS_2276, FNED7-bin-9_CDS_1456

Subsystem: Fatty Acid Degradation